One subsystem of AGORA2 Escherichia coli 2726800, a genome-scale metabolic model of Escherichia coli 2726800, version 2.01: 19 reactions and 25 genes.

reaction | equation | compartment | EC | gene rule | PMID
L-aspartate oxidase | L-aspartate + H2O + O2 → Hydrogen peroxide + Ammonium + Oxaloacetate | cytosol | 1.4.3.16 | WP_024169087.1 or EC2726800_RS16150 | -
L-aspartate oxidase | L-aspartate + Fumarate → H+ + Iminoaspartate + Succinate | cytosol | 1.4.3.16 | - | -
quinolinate synthase | Dihydroxyacetone phosphate + Iminoaspartate → 2 H2O + phosphate + quinolinate(2-) | cytosol | 4.1.99.- | 1116122.3.951.peg | -
Nicotinate-Nucleotide Diphosphorylase (Carboxylating) | 2 H+ + 5-Phospho-alpha-D-ribose 1-diphosphate + quinolinate(2-) → CO2 + Nicotinate D-ribonucleotide + Diphosphate | cytosol | 2.4.2.19 | 1116122.3.275.peg | -
Nicotinate-Nucleotide Adenylyltransferase | ATP + H+ + Nicotinate D-ribonucleotide → Deamino-NAD+ + Diphosphate | cytosol | 2.7.7.1, 2.7.7.18 | 1116122.3.852_4.peg | -
NAD synthase (nh3) | ATP + Deamino-NAD+ + Ammonium → AMP + H+ + NAD+ + Diphosphate | cytosol | 6.3.1.5, 6.3.5.1 | 1116122.3.2330.peg | -
NAD Synthase (Glutamine-Hydrolysing) | ATP + Deamino-NAD+ + L-glutamine + H2O → AMP + L-glutamate + H+ + NAD+ + Diphosphate | cytosol | 6.3.5.1 | WP_001507758.1 | -
Nicotinate-nucleotide dimethylbenzimidazole phosphoribosyltransferase | 5,6-Dimethylbenzimidazole + Nicotinate D-ribonucleotide → N1-(5-Phospho-alpha-D-ribosyl)-5,6-dimethylbenzimidazole + H+ + Nicotinate | cytosol | 2.4.2.21 | EC2726800_RS12890 or WP_001507543.1 | -
NAPRTase | H+ + Nicotinate + 5-Phospho-alpha-D-ribose 1-diphosphate → Nicotinate D-ribonucleotide + Diphosphate | cytosol | 2.4.2.11 | WP_001758900.1 or EC2726800_RS06115 | -
Nicotinate D-Ribonucleotide Phosphohydrolase | H2O + Nicotinate D-ribonucleotide → Nicotinate D-ribonucleoside + phosphate | cytosol | 3.1.3.-, 3.1.3.5 | EC2726800_RS03415 | -
nucleotide phosphatase | H+ + Nicotinate + alpha-D-Ribose 1-phosphate ⇌ Nicotinate D-ribonucleoside + phosphate | cytosol | 2.4.2.1 | EC2726800_RS00685 or WP_000224879.1 | -
L-aspartate oxidase | L-aspartate + O2 → Hydrogen peroxide + H+ + Iminoaspartate | cytosol | 1.4.3.16 | 1116122.3.3230.peg | -
NAD Kinase | ATP + NAD+ → ADP + H+ + NADP+ | cytosol | 2.7.1.23 | EC2726800_RS16605 | -
NAD kinase (dTTP) | dTTP + NAD+ → dTDP + H+ + NADP+ | cytosol | 2.7.1.23 | EC2726800_RS16605 | -
nicotinamide-nucleotide adenylyltransferase | ATP + H+ + NMN → NAD+ + Diphosphate | cytosol | 2.7.7.1, 2.7.7.18 | EC2726800_RS00715 or EC2726800_RS04175 | -
NMN phosphatase | ADP + H+ + NMN → ATP + N-Ribosylnicotinamide | cytosol | 3.1.3.2 | EC2726800_RS00715 or EC2726800_RS00915 | -
Purine-Nucleoside Phosphorylase | phosphate + N-Ribosylnicotinamide ⇌ H+ + Nicotinamide + alpha-D-Ribose 1-phosphate | cytosol | 2.4.2.-, 2.4.2.1 | EC2726800_RS00685 or WP_000224879.1 | -
nicotinamidase | H2O + Nicotinamide → Nicotinate + Ammonium | cytosol | 3.5.1.19 | EC2726800_RS11785 | -
NAD(P) transhydrogenase (B-specific) | NAD+ + NADPH ⇌ NADH + NADP+ | cytosol | 1.6.1.1 | (EC2726800_RS24165 or WP_001120810.1) or EC2726800_RS10905 or (WP_001506789.1 or EC2726800_RS10900) | -

Subsystem: NAD metabolism